B_producta (DriesClose/Validation-PaRMMoSaHN): bisabolene biosynthesis (engineered)
Organism: an organism or community that the file does not name
4 reactions and 1 gene.

reaction | equation | compartment | EC | gene rule | PMID
rxn00830_c0: Isopentenyl-diphosphate delta3-delta2-isomerase | Isopentenyldiphosphate <-> DMAPP | cytosol | 5.3.3.2 | - | -
rxn01213_c0: Dimethylallyl-diphosphate:isopentenyl-diphosphate | Isopentenyldiphosphate + DMAPP <-> PPi + H+ + Geranyldiphosphate | cytosol | 2.5.1.1 | OCPOBL_03600 | -
rxn01466_c0: Geranyl-diphosphate:isopentenyl-diphosphate geranyltrans-transferase | Isopentenyldiphosphate + Geranyldiphosphate -> PPi + H+ + Farnesyldiphosphate | cytosol | 2.5.1.10 | OCPOBL_03600 | -
rxn13773_c0: Isopentenyl phosphate isomerase | Isopentenyl phosphate <-> DMAP | cytosol | 5.3.3.2 | - | -